Pathway: Metabolic pathways - Camelus ferus (Wild Bactrian camel) (part 4 of 15)
KEGG pathway cfr01100
Organism: Camelus ferus (Wild Bactrian camel) (Eukaryotes > Animals > Mammals > Artiodactyla)
Genes are placed on KEGG's reference pathway by orthology. The organism may not use every step.

## Ubiquinone biosynthesis, eukaryotes, 4-hydroxybenzoate + polyprenyl-PP => ubiquinone (module M00128, complete in this genome)
2. 4-Hydroxy-3-polyprenylbenzoate <=> 3,4-Dihydroxy-5-polyprenylbenzoate. 4-Hydroxy-3-polyprenylbenzoate + 2 Reduced [2Fe-2S] ferredoxin + Oxygen + 2 H+ <=> 3,4-Dihydroxy-5-polyprenylbenzoate + 2 Oxidized [2Fe-2S] ferredoxin + H2O (R08770, EC 1.14.15.45). Catalysed by 4-hydroxy-3-polyprenylbenzoate 5-hydroxylase / 2-methoxy-6-polyprenylphenol 4-hydroxylase: COQ6 (102524533).
3. 3,4-Dihydroxy-5-polyprenylbenzoate <=> 3-Methoxy-4-hydroxy-5-polyprenylbenzoate. 3,4-Dihydroxy-5-polyprenylbenzoate + S-Adenosyl-L-methionine <=> 3-Methoxy-4-hydroxy-5-polyprenylbenzoate + S-Adenosyl-L-homocysteine (R08771, EC 2.1.1.114). Catalysed by polyprenyldihydroxybenzoate methyltransferase / 3-demethylubiquinol 3-O-methyltransferase: COQ3 (102506087).
4. 3-Methoxy-4-hydroxy-5-polyprenylbenzoate <=> 2-Polyprenyl-6-methoxyphenol. 3-Methoxy-4-hydroxy-5-polyprenylbenzoate <=> 2-Polyprenyl-6-methoxyphenol + CO2 (R08772, EC 4.1.1.130). Catalysed by 4-hydroxy-3-methoxy-5-polyprenylbenzoate decarboxylase: COQ4 (102510214).
5. 2-Polyprenyl-6-methoxyphenol <=> 2-Methoxy-6-all-trans-polyprenyl-1,4-benzoquinol. 2-Polyprenyl-6-methoxyphenol + 2 Reduced [2Fe-2S] ferredoxin + Oxygen + 2 H+ <=> 2-Methoxy-6-all-trans-polyprenyl-1,4-benzoquinol + 2 Oxidized [2Fe-2S] ferredoxin + H2O (R13426, EC 1.14.15.46). Catalysed by 4-hydroxy-3-polyprenylbenzoate 5-hydroxylase / 2-methoxy-6-polyprenylphenol 4-hydroxylase: COQ6.
6. 2-Methoxy-6-all-trans-polyprenyl-1,4-benzoquinol <=> 5-Methoxy-2-methyl-3-(all-trans-polyprenyl)benzene-1,4-diol. S-Adenosyl-L-methionine + 2-Methoxy-6-all-trans-polyprenyl-1,4-benzoquinol <=> S-Adenosyl-L-homocysteine + 5-Methoxy-2-methyl-3-(all-trans-polyprenyl)benzene-1,4-diol (R09737, EC 2.1.1.201). Catalysed by 2-methoxy-6-polyprenyl-1,4-benzoquinol methylase: COQ5 (102516163).
7. 5-Methoxy-2-methyl-3-(all-trans-polyprenyl)benzene-1,4-diol => 2-Polyprenyl-3-methyl-6-methoxy-1,4-benzoquinone. Reaction R13456. No gene is listed for this step.
8. 2-Polyprenyl-3-methyl-6-methoxy-1,4-benzoquinone <=> 2-Polyprenyl-3-methyl-5-hydroxy-6-methoxy-1,4-benzoquinone. 2-Polyprenyl-3-methyl-6-methoxy-1,4-benzoquinone + NADH + Oxygen <=> 2-Polyprenyl-3-methyl-5-hydroxy-6-methoxy-1,4-benzoquinone + NAD+ + H2O (R13408, EC 1.14.13.253). Catalysed by 3-demethoxyubiquinone 3-hydroxylase (NADH): COQ7 (102522271).
9. 2-Polyprenyl-3-methyl-5-hydroxy-6-methoxy-1,4-benzoquinone <=> Ubiquinone. 2-Polyprenyl-3-methyl-5-hydroxy-6-methoxy-1,4-benzoquinone + S-Adenosyl-L-methionine <=> Ubiquinone + S-Adenosyl-L-homocysteine (R08781, EC 2.1.1.64). Catalysed by polyprenyldihydroxybenzoate methyltransferase / 3-demethylubiquinol 3-O-methyltransferase: COQ3.

## Ascorbate biosynthesis, animals, glucose-1P => ascorbate (module M00129, complete in this genome)
1. D-Glucose 1-phosphate <=> UDP-glucose. UTP + D-Glucose 1-phosphate <=> Diphosphate + UDP-glucose (R00289, EC 2.7.7.9). Catalysed by UTP--glucose-1-phosphate uridylyltransferase: UGP2 (102509727).
2. UDP-glucose <=> UDP-glucuronate. Reaction R00286 (UGDH), as in step 1 of module M00014.
3. UDP-glucuronate <=> beta-D-Glucuronoside. Reaction R01383 (102511510, 102513151, 102519254, 102519496, 102522204, 102523029, 102523709), as in step 2 of module M00014.
4. beta-D-Glucuronoside <=> D-Glucuronate. Reaction R01478 (GUSB, KL), as in step 3 of module M00014.
5. D-Glucuronate <=> L-Gulonate. Reaction R01481 (AKR1A1), as in step 4 of module M00014.
6. L-Gulonate <=> L-Gulono-1,4-lactone. L-Gulono-1,4-lactone + H2O <=> L-Gulonate (R02933, EC 3.1.1.17). Catalysed by gluconolactonase: RGN (102507973).
7. L-Gulono-1,4-lactone => Ascorbate. L-Gulono-1,4-lactone + Oxygen <=> L-xylo-Hexulonolactone + Hydrogen peroxide (R03184, EC 1.1.3.8). Catalysed by L-gulonolactone oxidase: 102517517. Then: Ascorbate <=> L-xylo-Hexulonolactone (R00647). Non-enzymatic. Alternatively: L-Gulono-1,4-lactone + Oxygen <=> Ascorbate + Hydrogen peroxide (R10053, EC 1.1.3.8). Catalysed by L-gulonolactone oxidase: 102517517.

## Tryptophan metabolism, tryptophan => kynurenine => 2-aminomuconate (module M00038, complete in this genome)
1. L-Tryptophan <=> L-Formylkynurenine. Reaction R00678 (TDO2, IDO2, IDO1), as in step 1 of module M00912.
2. L-Formylkynurenine <=> L-Kynurenine. Reaction R01959 (AFMID), as in step 2 of module M00912.
3. L-Kynurenine <=> 3-Hydroxy-L-kynurenine. Reaction R01960 (KMO), as in step 3 of module M00912.
4. 3-Hydroxy-L-kynurenine <=> 3-Hydroxyanthranilate. Reaction R02668 (KYNU), as in step 4 of module M00912.
5. 3-Hydroxyanthranilate <=> 2-Amino-3-carboxymuconate semialdehyde. Reaction R02665 (HAAO), as in step 5 of module M00912.
6. 2-Amino-3-carboxymuconate semialdehyde <=> 2-Aminomuconate semialdehyde. 2-Amino-3-carboxymuconate semialdehyde <=> 2-Aminomuconate semialdehyde + CO2 (R04323, EC 4.1.1.45). Catalysed by aminocarboxymuconate-semialdehyde decarboxylase: ACMSD (102521170).
7. 2-Aminomuconate semialdehyde <=> 2-Aminomuconate. 2-Aminomuconate semialdehyde + NAD+ + H2O <=> 2-Aminomuconate + H+ + NADH (R03889, EC 1.2.1.32). Catalysed by aminomuconate-semialdehyde dehydrogenase: ALDH8A1 (102517721).

## C5 isoprenoid biosynthesis, mevalonate pathway (module M00095, complete in this genome)
1. Acetyl-CoA <=> Acetoacetyl-CoA. Reaction R00238 (ACAT2, ACAT1, 102517525, ACAA2, HADHB, ACAA1), as in step 28 of module M00087.
2. Acetoacetyl-CoA + Acetyl-CoA <=> (S)-3-Hydroxy-3-methylglutaryl-CoA. (S)-3-Hydroxy-3-methylglutaryl-CoA + CoA <=> Acetyl-CoA + H2O + Acetoacetyl-CoA (R01978, EC 2.3.3.10). Catalysed by hydroxymethylglutaryl-CoA synthase: HMGCS2 (102512924), HMGCS1 (102514944).
3. (S)-3-Hydroxy-3-methylglutaryl-CoA <=> (R)-Mevalonate. (R)-Mevalonate + CoA + 2 NADP+ <=> (S)-3-Hydroxy-3-methylglutaryl-CoA + 2 NADPH + 2 H+ (R02082, EC 1.1.1.34). Catalysed by hydroxymethylglutaryl-CoA reductase (NADPH): HMGCR (102507285).
4. (R)-Mevalonate <=> (R)-5-Phosphomevalonate. ATP + (R)-Mevalonate <=> ADP + (R)-5-Phosphomevalonate (R02245, EC 2.7.1.36). Catalysed by mevalonate kinase: MVK (102510881).
5. (R)-5-Phosphomevalonate <=> (R)-5-Diphosphomevalonate. ATP + (R)-5-Phosphomevalonate <=> ADP + (R)-5-Diphosphomevalonate (R03245, EC 2.7.4.2). Catalysed by phosphomevalonate kinase: PMVK (102523720).
6. (R)-5-Diphosphomevalonate <=> Isopentenyl diphosphate. ATP + (R)-5-Diphosphomevalonate <=> ADP + Orthophosphate + Isopentenyl diphosphate + CO2 (R01121, EC 4.1.1.33). Catalysed by diphosphomevalonate decarboxylase: MVD (102517486).
7. Isopentenyl diphosphate <=> Dimethylallyl diphosphate (R01123, EC 5.3.3.2). Catalysed by isopentenyl-diphosphate Delta-isomerase: IDI1 (102512168).

## Steroid hormone biosynthesis, cholesterol => pregnenolone => progesterone (module M00107, complete in this genome)
1. Cholesterol <=> 20alpha-Hydroxycholesterol. Cholesterol + Oxygen + 2 H+ + 2 Reduced adrenal ferredoxin <=> 20alpha-Hydroxycholesterol + H2O + 2 Oxidized adrenal ferredoxin (R01454, EC 1.14.15.6). Catalysed by cholesterol monooxygenase (side-chain-cleaving): 102516700.
2. 20alpha-Hydroxycholesterol <=> 20alpha,22beta-Dihydroxycholesterol. 20alpha-Hydroxycholesterol + Oxygen + 2 Reduced adrenal ferredoxin + 2 H+ <=> 20alpha,22beta-Dihydroxycholesterol + H2O + 2 Oxidized adrenal ferredoxin (R04854, EC 1.14.15.6). Catalysed by cholesterol monooxygenase (side-chain-cleaving): 102516700.
3. From the substrate of step 1: Cholesterol <=> 22(R)-Hydroxycholesterol. Cholesterol + Oxygen + 2 Reduced adrenal ferredoxin + 2 H+ <=> 22(R)-Hydroxycholesterol + H2O + 2 Oxidized adrenal ferredoxin (R02723, EC 1.14.15.6). Catalysed by cholesterol monooxygenase (side-chain-cleaving): 102516700.
4. 22(R)-Hydroxycholesterol <=> 20alpha,22beta-Dihydroxycholesterol. 22(R)-Hydroxycholesterol + Oxygen + 2 Reduced adrenal ferredoxin + 2 H+ <=> 20alpha,22beta-Dihydroxycholesterol + H2O + 2 Oxidized adrenal ferredoxin (R04855, EC 1.14.15.6). Catalysed by cholesterol monooxygenase (side-chain-cleaving): 102516700.
5. 20alpha,22beta-Dihydroxycholesterol <=> Pregnenolone. 20alpha,22beta-Dihydroxycholesterol + Oxygen + 2 Reduced adrenal ferredoxin + 2 H+ <=> 4-Methylpentanal + Pregnenolone + 2 H2O + 2 Oxidized adrenal ferredoxin (R03933, EC 1.14.15.6). Catalysed by cholesterol monooxygenase (side-chain-cleaving): 102516700.
6. Pregnenolone <=> Progesterone. Pregnenolone + NAD+ <=> Progesterone + NADH + H+ (R02216, EC 1.1.1.145, 5.3.3.1). Catalysed by 3beta-hydroxy-Delta5-steroid dehydrogenase / steroid Delta-isomerase: 102512447.

## C19/C18-Steroid hormone biosynthesis, pregnenolone => androstenedione => estrone (module M00110, complete in this genome)
1. Pregnenolone <=> 17alpha-Hydroxypregnenolone. Reaction R03783 (102519078), as in step 1 of module M00977.
2. 17alpha-Hydroxypregnenolone <=> Dehydroepiandrosterone. 17alpha-Hydroxypregnenolone + [Reduced NADPH---hemoprotein reductase] + Oxygen <=> Dehydroepiandrosterone + Acetate + [Oxidized NADPH---hemoprotein reductase] + H2O (R08517, EC 1.14.14.32). Catalysed by steroid 17alpha-monooxygenase / 17alpha-hydroxyprogesterone deacetylase: 102519078.
3. Dehydroepiandrosterone <=> Androstenedione. Dehydroepiandrosterone + NAD+ <=> Androstenedione + NADH + H+ (R01837, EC 1.1.1.145, 5.3.3.1). Catalysed by 3beta-hydroxy-Delta5-steroid dehydrogenase / steroid Delta-isomerase: 102512447.
4. Androstenedione <=> 19-Hydroxyandrost-4-ene-3,17-dione. Androstenedione + [Reduced NADPH---hemoprotein reductase] + Oxygen <=> 19-Hydroxyandrost-4-ene-3,17-dione + [Oxidized NADPH---hemoprotein reductase] + H2O (R01840, EC 1.14.14.14). Catalysed by aromatase: 102519005, 116664105.
5. 19-Hydroxyandrost-4-ene-3,17-dione <=> 19-Oxoandrost-4-ene-3,17-dione. 19-Hydroxyandrost-4-ene-3,17-dione + [Reduced NADPH---hemoprotein reductase] + Oxygen <=> 19-Oxoandrost-4-ene-3,17-dione + [Oxidized NADPH---hemoprotein reductase] + 2 H2O (R04759, EC 1.14.14.14). Catalysed by aromatase: 102519005, 116664105.
6. 19-Oxoandrost-4-ene-3,17-dione <=> Estrone. 19-Oxoandrost-4-ene-3,17-dione + Oxygen + [Reduced NADPH---hemoprotein reductase] <=> Estrone + Formate + [Oxidized NADPH---hemoprotein reductase] + H2O (R02351, EC 1.14.14.14). Catalysed by aromatase: 102519005, 116664105.

## Pyrimidine degradation, uracil => beta-alanine, thymine => 3-aminoisobutanoate (module M00046, complete in this genome)
1. Uracil <=> 5,6-Dihydrouracil. 5,6-Dihydrouracil + NADP+ <=> Uracil + NADPH + H+ (R00978, EC 1.3.1.2). Catalysed by dihydropyrimidine dehydrogenase (NADP+): DPYD (102504040).
2. 5,6-Dihydrouracil <=> 3-Ureidopropionate. 5,6-Dihydrouracil + H2O <=> 3-Ureidopropionate (R02269, EC 3.5.2.2). Catalysed by dihydropyrimidinase: DPYS (102516804).
3. 3-Ureidopropionate <=> beta-Alanine. 3-Ureidopropionate + H2O <=> beta-Alanine + CO2 + Ammonia (R00905, EC 3.5.1.6). Catalysed by beta-ureidopropionase: UPB1 (102520732).
4. New starting compound: Thymine <=> (R)-5,6-Dihydrothymine. (R)-5,6-Dihydrothymine + NADP+ <=> Thymine + NADPH + H+ (R01415, EC 1.3.1.2). Catalysed by dihydropyrimidine dehydrogenase (NADP+): DPYD.
5. (R)-5,6-Dihydrothymine <=> (R)-3-Ureidoisobutyrate. (R)-5,6-Dihydrothymine + H2O <=> (R)-3-Ureidoisobutyrate (R03055, EC 3.5.2.2). Catalysed by dihydropyrimidinase: DPYS.
6. (R)-3-Ureidoisobutyrate <=> (R)-3-Amino-2-methylpropanoate. (R)-3-Ureidoisobutyrate + H2O <=> (R)-3-Amino-2-methylpropanoate + CO2 + Ammonia (R04666, EC 3.5.1.6). Catalysed by beta-ureidopropionase: UPB1.

## O-glycan biosynthesis, mucin type core (module M00056, complete in this genome)
1. [Protein]-L-serine + UDP-N-acetyl-D-galactosamine <=> Tn antigen. UDP-N-acetyl-D-galactosamine + [Protein]-L-serine <=> UDP + Tn antigen (R05907, EC 2.4.1.41). Catalysed by polypeptide N-acetylgalactosaminyltransferase: GALNT11 (102503948), GALNT14 (102504167), GALNT2 (102506643), GALNTL6 (102506962), 102507996, GALNT7 (102508429), GALNT9 (102509293), GALNT15 (102509456), GALNT17 (102511582), GALNT3 (102512621), GALNT10 (102512674), 102514399, GALNT1 (102516451), GALNT6 (102518077), GALNT5 (102519758), GALNT16 (102520925), GALNT13 (102522012), GALNT18 (102522897), GALNT12 (102524443).
2. Tn antigen <=> Thomsen-Friedenreich antigen. UDP-D-galactose + Tn antigen <=> UDP + Thomsen-Friedenreich antigen (R05908, EC 2.4.1.122). Catalysed by glycoprotein-N-acetylgalactosamine 3-beta-galactosyltransferase: C1GALT1 (102514986); C1GALT1-specific chaperone 1: C1GALT1C1L (102505035), C1GALT1C1 (102514172).
3. Thomsen-Friedenreich antigen <=> (Gal)1 (GalNAc)1 (GlcNAc)1 (Ser/Thr)1. UDP-N-acetyl-D-glucosamine + Thomsen-Friedenreich antigen <=> UDP + G00025 (R05912, EC 2.4.1.102). Catalysed by beta-1,3-galactosyl-O-glycosyl-glycoprotein beta-1,6-N-acetylglucosaminyltransferase: GCNT1 (102509033); N-acetylglucosaminyltransferase 3, mucin type: GCNT3 (102524088); beta-1,6-N-acetylglucosaminyltransferase 4: GCNT4 (102508068).
4. From the product of step 1: Tn antigen <=> (GalNAc)1 (GlcNAc)1 (Ser/Thr)1. UDP-N-acetyl-D-glucosamine + Tn antigen <=> UDP + G00028 (R05909, EC 2.4.1.147). Catalysed by acetylgalactosaminyl-O-glycosyl-glycoprotein beta-1,3-N-acetylglucosaminyltransferase: B3GNT6 (102514253).
5. (GalNAc)1 (GlcNAc)1 (Ser/Thr)1 <=> (GalNAc)1 (GlcNAc)2 (Ser/Thr)1. UDP-N-acetyl-D-glucosamine + G00028 <=> UDP + G00029 (R05915, EC 2.4.1.148). Catalysed by N-acetylglucosaminyltransferase 3, mucin type: GCNT3.
6. From the product of step 1: Tn antigen <=> (GalNAc)1 (GlcNAc)1 (Ser/Thr)1. UDP-N-acetyl-D-glucosamine + Tn antigen <=> UDP + G00031 (R05910, EC 2.4.1.102). Catalysed by beta-1,3-galactosyl-O-glycosyl-glycoprotein beta-1,6-N-acetylglucosaminyltransferase: GCNT1.

## Tyrosine degradation, tyrosine => homogentisate (module M00044, complete in this genome)
1. L-Tyrosine <=> 3-(4-Hydroxyphenyl)pyruvate. L-Tyrosine + 2-Oxoglutarate <=> 3-(4-Hydroxyphenyl)pyruvate + L-Glutamate (R00734, EC 2.6.1.1, 2.6.1.5). Catalysed by tyrosine aminotransferase: TAT; aspartate aminotransferase, cytoplasmic: GOT1 (102517386), GOT1L1 (102520685); aspartate aminotransferase, mitochondrial: GOT2 (102523299). Alternatively: L-Tyrosine + H2O + Oxygen <=> 3-(4-Hydroxyphenyl)pyruvate + Ammonia + Hydrogen peroxide (R00729, EC 1.4.3.2). Catalysed by L-amino-acid oxidase: 102508990, IL4I1 (102515461), 102517966.
2. 3-(4-Hydroxyphenyl)pyruvate <=> Homogentisate. 3-(4-Hydroxyphenyl)pyruvate + Oxygen <=> Homogentisate + CO2 (R02521, EC 1.13.11.27). Catalysed by 4-hydroxyphenylpyruvate dioxygenase: HPD (102521131).
3. Homogentisate <=> 4-Maleylacetoacetate. Homogentisate + Oxygen <=> 4-Maleylacetoacetate (R02519, EC 1.13.11.5). Catalysed by homogentisate 1,2-dioxygenase: HGD (102506583).
4. 4-Maleylacetoacetate <=> 4-Fumarylacetoacetate (R03181, EC 5.2.1.2). Catalysed by maleylacetoacetate isomerase: GSTZ1 (102513830).
5. 4-Fumarylacetoacetate <=> Acetoacetate + Fumarate. Acetoacetate + Fumarate <=> 4-Fumarylacetoacetate + H2O (R01364, EC 3.7.1.2). Catalysed by fumarylacetoacetase: FAH (102521831).

## Tetrahydrobiopterin biosynthesis, GTP => BH4 (module M00842, complete in this genome)
1. GTP <=> Formamidopyrimidine nucleoside triphosphate. GTP + H2O <=> Formamidopyrimidine nucleoside triphosphate (R00428, EC 3.5.4.16). Catalysed by GTP cyclohydrolase IA: GCH1 (102522642).
2. Formamidopyrimidine nucleoside triphosphate <=> 2,5-Diaminopyrimidine nucleoside triphosphate. Formamidopyrimidine nucleoside triphosphate + H2O <=> 2,5-Diaminopyrimidine nucleoside triphosphate + Formate (R05046, EC 3.5.4.16). Catalysed by GTP cyclohydrolase IA: GCH1.
3. 2,5-Diaminopyrimidine nucleoside triphosphate <=> 2,5-Diamino-6-(5'-triphosphoryl-3',4'-trihydroxy-2'-oxopentyl)-amino-4-oxopyrimidine (R05048, EC 3.5.4.16). Catalysed by GTP cyclohydrolase IA: GCH1.
4. 2,5-Diamino-6-(5'-triphosphoryl-3',4'-trihydroxy-2'-oxopentyl)-amino-4-oxopyrimidine <=> 7,8-Dihydroneopterin 3'-triphosphate. 7,8-Dihydroneopterin 3'-triphosphate + H2O <=> 2,5-Diamino-6-(5'-triphosphoryl-3',4'-trihydroxy-2'-oxopentyl)-amino-4-oxopyrimidine (R04639, EC 3.5.4.16). Catalysed by GTP cyclohydrolase IA: GCH1.
5. 7,8-Dihydroneopterin 3'-triphosphate <=> 6-Pyruvoyltetrahydropterin. 7,8-Dihydroneopterin 3'-triphosphate <=> 6-Pyruvoyltetrahydropterin + Triphosphate (R04286, EC 4.2.3.12). Catalysed by 6-pyruvoyltetrahydropterin/6-carboxytetrahydropterin synthase: PTS (102523696).
6. 6-Pyruvoyltetrahydropterin <=> Tetrahydrobiopterin. Tetrahydrobiopterin + 2 NADP+ <=> 6-Pyruvoyltetrahydropterin + 2 NADPH + 2 H+ (R08208, EC 1.1.1.153). Catalysed by sepiapterin reductase: SPR (102504049).

## Pyrimidine deoxyribonucleotide biosynthesis, UDP => dTTP (module M00938, complete in this genome)
1. UDP <=> dUDP. Reaction R02018 (RRM1, RRM2, RRM2B), as in step 7 of module M00053.
2. dUDP <=> dUTP. Reaction R02331 (NME7, 102513548, NME6, NME2, NME3, AK9), as in step 8 of module M00053.
3. dUTP <=> dUMP. dUTP + H2O <=> dUMP + Diphosphate (R02100, EC 3.6.1.23). Catalysed by dUTP diphosphatase: DUT (102506775).
4. dUMP <=> dTMP. dUMP + 5,10-Methylenetetrahydrofolate <=> Dihydrofolate + dTMP (R02101, EC 2.1.1.45). Catalysed by thymidylate synthase: TYMS (102511131), 102511475.
5. dTMP <=> dTDP. ATP + dTMP <=> ADP + dTDP (R02094, EC 2.7.4.9). Catalysed by dTMP kinase: DTYMK (102520189).
6. dTDP <=> dTTP. ATP + dTDP <=> ADP + dTTP (R02093, EC 2.7.4.6). Catalysed by nucleoside-diphosphate kinase: NME7, 102513548, NME6, NME2, NME3; adenylate/nucleoside-diphosphate kinase: AK9.

## CMP-Neu5Ac/Neu5Gc biosynthesis, animals, UDP-GlcNAc => CMP-Neu5Ac => CMP-Neu5Gc (module M00955, complete in this genome)
1. UDP-N-acetyl-alpha-D-glucosamine <=> N-Acetyl-D-mannosamine. UDP-N-acetyl-alpha-D-glucosamine + H2O <=> N-Acetyl-D-mannosamine + UDP (R00414, EC 3.2.1.183). Catalysed by bifunctional UDP-N-acetylglucosamine 2-epimerase / N-acetylmannosamine kinase: GNE (102519815).
2. N-Acetyl-D-mannosamine <=> N-Acetyl-D-mannosamine 6-phosphate. ATP + N-Acetyl-D-mannosamine <=> ADP + N-Acetyl-D-mannosamine 6-phosphate (R02705, EC 2.7.1.60). Catalysed by bifunctional UDP-N-acetylglucosamine 2-epimerase / N-acetylmannosamine kinase: GNE.
3. N-Acetyl-D-mannosamine 6-phosphate <=> N-Acetylneuraminate 9-phosphate. N-Acetylneuraminate 9-phosphate + Orthophosphate <=> N-Acetyl-D-mannosamine 6-phosphate + Phosphoenolpyruvate + H2O (R04435, EC 2.5.1.56, 2.5.1.57). Catalysed by sialic acid synthase: NANS (102511644).
4. N-Acetylneuraminate 9-phosphate <=> N-Acetylneuraminate. N-Acetylneuraminate 9-phosphate + H2O <=> N-Acetylneuraminate + Orthophosphate (R01805, EC 3.1.3.29). Catalysed by N-acylneuraminate-9-phosphatase: NANP (102515876).
5. N-Acetylneuraminate <=> CMP-N-acetylneuraminate. CTP + N-Acetylneuraminate <=> Diphosphate + CMP-N-acetylneuraminate (R01117, EC 2.7.7.43). Catalysed by N-acylneuraminate/3-deoxy-D-glycero-D-galacto-nononate cytidylyltransferase: CMAS (102512611).
6. CMP-N-acetylneuraminate <=> CMP-N-glycoloylneuraminate. CMP-N-acetylneuraminate + 2 Ferrocytochrome b5 + Oxygen + 2 H+ <=> CMP-N-glycoloylneuraminate + 2 Ferricytochrome b5 + H2O (R01115, EC 1.14.18.2). Catalysed by CMP-N-acetylneuraminate monooxygenase: 102517286.

## C19-Steroid hormone biosynthesis, pregnenolone => testosterone => dihydrotestosterone (module M00976, complete in this genome)
1. Pregnenolone <=> 17alpha-Hydroxypregnenolone. Reaction R03783 (102519078), as in step 1 of module M00977.
2. 17alpha-Hydroxypregnenolone <=> Dehydroepiandrosterone. Reaction R08517 (102519078), as in step 2 of module M00110.
3. Dehydroepiandrosterone <=> Androstenedione. Reaction R01837 (102512447), as in step 3 of module M00110.
4. Androstenedione <=> Testosterone. Testosterone + NAD+ <=> Androstenedione + NADH + H+ (R01836, EC 1.1.1.239, 1.1.1.51). Catalysed by aldo-keto reductase family 1 member C3: 102511678, 116656624, 116661570; 17beta-estradiol 17-dehydrogenase / 3alpha(17beta)-hydroxysteroid dehydrogenase (NAD+): HSD17B2 (102514993); 17beta-estradiol 17-dehydrogenase / all-trans-retinol dehydrogenase (NAD+) / 3alpha(17beta)-hydroxysteroid dehydrogenase (NAD+): 102508382; 17beta-estradiol 17-dehydrogenase / 3alpha(17beta)-hydroxysteroid dehydrogenase (NAD+) / 3-oxoacyl-[acyl-carrier protein] reductase alpha subunit: HSD17B8 (102504651). Alternatively: Testosterone + NADP+ <=> Androstenedione + NADPH + H+ (R01838, EC 1.1.1.51, 1.1.1.64). Catalysed by aldo-keto reductase family 1 member C3: 102511678, 116656624, 116661570; testosterone 17beta-dehydrogenase (NADP+): HSD17B3.
5. Testosterone <=> Dihydrotestosterone. Dihydrotestosterone + NADP+ <=> Testosterone + NADPH + H+ (R02497, EC 1.3.1.22). Catalysed by 3-oxo-5-alpha-steroid 4-dehydrogenase 1: SRD5A1; 3-oxo-5-alpha-steroid 4-dehydrogenase 2: SRD5A2 (102523831); 3-oxo-5-alpha-steroid 4-dehydrogenase 3 / polyprenol reductase: SRD5A3 (102523042).

## C21-Steroid hormone biosynthesis, progesterone => cortisol/cortisone (module M00109, complete in this genome)
1. Progesterone <=> 17alpha-Hydroxyprogesterone. Progesterone + [Reduced NADPH---hemoprotein reductase] + Oxygen <=> 17alpha-Hydroxyprogesterone + [Oxidized NADPH---hemoprotein reductase] + H2O (R02211, EC 1.14.14.19). Catalysed by steroid 17alpha-monooxygenase / 17alpha-hydroxyprogesterone deacetylase: 102519078.
2. 17alpha-Hydroxyprogesterone <=> 11-Deoxycortisol. 17alpha-Hydroxyprogesterone + [Reduced NADPH---hemoprotein reductase] + Oxygen <=> 11-Deoxycortisol + [Oxidized NADPH---hemoprotein reductase] + H2O (R03326, EC 1.14.14.16). Catalysed by steroid 21-monooxygenase: 102506530.
3. 11-Deoxycortisol <=> Cortisol. 11-Deoxycortisol + 2 Reduced ferredoxin + Oxygen + 2 H+ <=> Cortisol + 2 Oxidized ferredoxin + H2O (R02843, EC 1.14.15.4). Catalysed by steroid 11beta-monooxygenase: 102517728.
4. Cortisol <=> Cortisone. Cortisol + NAD+ <=> Cortisone + NADH + H+ (R02834, EC 1.1.1.-). Catalysed by corticosteroid 11-beta-dehydrogenase isozyme 2: HSD11B2 (102516692). Alternatively: Cortisol + NADP+ <=> Cortisone + NADPH + H+ (R02836, EC 1.1.1.146). Catalysed by corticosteroid 11-beta-dehydrogenase isozyme 1: HSD11B1 (102503994).

## Urea cycle (module M00029, complete in this genome)
1. Ammonia <=> Carbamoyl phosphate. 2 ATP + Ammonia + CO2 + H2O <=> 2 ADP + Orthophosphate + Carbamoyl phosphate (R00149, EC 6.3.4.16). Catalysed by carbamoyl-phosphate synthase (ammonia): CPS1 (102516394).
2. Carbamoyl phosphate + L-Ornithine <=> L-Citrulline. Carbamoyl phosphate + L-Ornithine <=> Orthophosphate + L-Citrulline (R01398, EC 2.1.3.3). Catalysed by ornithine carbamoyltransferase: OTC (102509302).
3. L-Citrulline + L-Aspartate <=> N-(L-Arginino)succinate. ATP + L-Citrulline + L-Aspartate <=> AMP + Diphosphate + N-(L-Arginino)succinate (R01954, EC 6.3.4.5). Catalysed by argininosuccinate synthase: ASS1 (102518270).
4. N-(L-Arginino)succinate <=> L-Arginine + Fumarate. N-(L-Arginino)succinate <=> Fumarate + L-Arginine (R01086, EC 4.3.2.1). Catalysed by argininosuccinate lyase: ASL (102505969).
5. L-Arginine <=> L-Ornithine + Urea. L-Arginine + H2O <=> L-Ornithine + Urea (R00551, EC 3.5.3.1). Catalysed by arginase: ARG1 (102520827), ARG2 (102521415).

## Guanine ribonucleotide biosynthesis, IMP => GDP,GTP (module M00050, complete in this genome)
1. IMP <=> Xanthosine 5'-phosphate. IMP + NAD+ + H2O <=> Xanthosine 5'-phosphate + NADH + H+ (R01130, EC 1.1.1.205). Catalysed by IMP dehydrogenase: IMPDH1 (102503592), IMPDH2 (102511106).
2. Xanthosine 5'-phosphate <=> GMP. ATP + Xanthosine 5'-phosphate + Ammonia <=> AMP + Diphosphate + GMP (R01230, EC 6.3.5.2). Catalysed by GMP synthase (glutamine-hydrolysing): GMPS (102509770). Alternatively: ATP + Xanthosine 5'-phosphate + L-Glutamine + H2O <=> AMP + Diphosphate + GMP + L-Glutamate (R01231, EC 6.3.5.2). Catalysed by GMP synthase (glutamine-hydrolysing): GMPS.
3. GMP <=> GDP. ATP + GMP <=> ADP + GDP (R00332, EC 2.7.4.8). Catalysed by guanylate kinase: GUK1 (102510833).
4. GDP <=> GTP. ATP + GDP <=> ADP + GTP (R00330, EC 2.7.4.6). Catalysed by nucleoside-diphosphate kinase: NME7, 102513548, NME6, NME2, NME3; adenylate/nucleoside-diphosphate kinase: AK9.

## Pyrimidine ribonucleotide biosynthesis, UMP => UDP/UTP,CDP/CTP (module M00052, complete in this genome)
1. UMP <=> UDP. ATP + UMP <=> ADP + UDP (R00158, EC 2.7.4.14). Catalysed by UMP-CMP kinase: CMPK1 (102523636); UMP-CMP kinase 2, mitochondrial: CMPK2 (102514270).
2. UDP <=> UTP. ATP + UDP <=> ADP + UTP (R00156, EC 2.7.4.6). Catalysed by nucleoside-diphosphate kinase: NME7, 102513548, NME6, NME2, NME3; adenylate/nucleoside-diphosphate kinase: AK9.
3. UTP <=> CTP. ATP + UTP + Ammonia <=> ADP + Orthophosphate + CTP (R00571, EC 6.3.4.2). Catalysed by CTP synthase: CTPS1 (102521351). Alternatively: ATP + UTP + L-Glutamine + H2O <=> ADP + Orthophosphate + CTP + L-Glutamate (R00573, EC 6.3.4.2). Catalysed by CTP synthase: CTPS1.
4. CTP <=> CDP. ATP + CDP <=> ADP + CTP (R00570, EC 2.7.4.6). Catalysed by nucleoside-diphosphate kinase: NME7, 102513548, NME6, NME2, NME3; adenylate/nucleoside-diphosphate kinase: AK9.

## C1-unit interconversion, eukaryotes (module M00141, complete in this genome)
1. Tetrahydrofolate <=> 5,10-Methylenetetrahydrofolate. 5,10-Methylenetetrahydrofolate + Glycine + H2O <=> Tetrahydrofolate + L-Serine (R00945, EC 2.1.2.1). Catalysed by glycine hydroxymethyltransferase: SHMT1 (102506187), SHMT2 (102514718).
2. 5,10-Methylenetetrahydrofolate <=> 5,10-Methenyltetrahydrofolate. 5,10-Methylenetetrahydrofolate + NADP+ <=> 5,10-Methenyltetrahydrofolate + NADPH (R01220, EC 1.5.1.5). Catalysed by methylenetetrahydrofolate dehydrogenase (NADP+) / methenyltetrahydrofolate cyclohydrolase / formyltetrahydrofolate synthetase: MTHFD1 (102504065). Alternatively: 5,10-Methylenetetrahydrofolate + NAD+ <=> 5,10-Methenyltetrahydrofolate + NADH (R01218, EC 1.5.1.15). Catalysed by methylenetetrahydrofolate dehydrogenase(NAD+) / 5,10-methenyltetrahydrofolate cyclohydrolase: MTHFD2 (102506350), MTHFD2L (102507186).
3. 5,10-Methenyltetrahydrofolate <=> 10-Formyltetrahydrofolate. 5,10-Methenyltetrahydrofolate + H2O <=> 10-Formyltetrahydrofolate + H+ (R01655, EC 3.5.4.9). Catalysed by methylenetetrahydrofolate dehydrogenase (NADP+) / methenyltetrahydrofolate cyclohydrolase / formyltetrahydrofolate synthetase: MTHFD1; methylenetetrahydrofolate dehydrogenase(NAD+) / 5,10-methenyltetrahydrofolate cyclohydrolase: MTHFD2, MTHFD2L.
4. 10-Formyltetrahydrofolate <=> Tetrahydrofolate. Tetrahydrofolate + Formate + ATP <=> ADP + Orthophosphate + 10-Formyltetrahydrofolate (R00943, EC 6.3.4.3). Catalysed by methylenetetrahydrofolate dehydrogenase (NADP+) / methenyltetrahydrofolate cyclohydrolase / formyltetrahydrofolate synthetase: MTHFD1; monofunctional C1-tetrahydrofolate synthase, mitochondrial: MTHFD1L (102504672).

## Catecholamine biosynthesis, tyrosine => dopamine => noradrenaline => adrenaline (module M00042, complete in this genome)
1. L-Tyrosine <=> 3,4-Dihydroxy-L-phenylalanine. L-Tyrosine + Oxygen <=> 3,4-Dihydroxy-L-phenylalanine + H2O (R00731, EC 1.14.18.1). Catalysed by tyrosinase: TYR (102509800). Alternatively: Tetrahydrobiopterin + L-Tyrosine + Oxygen <=> 3,4-Dihydroxy-L-phenylalanine + Dihydrobiopterin + H2O (R01815, EC 1.14.16.2). Catalysed by tyrosine 3-monooxygenase: TH (102508286).
2. 3,4-Dihydroxy-L-phenylalanine <=> Dopamine. 3,4-Dihydroxy-L-phenylalanine <=> Dopamine + CO2 (R02080, EC 4.1.1.28). Catalysed by aromatic-L-amino-acid/L-tryptophan decarboxylase: DDC (102513068).
3. Dopamine <=> L-Noradrenaline. Dopamine + 2 Ascorbate + Oxygen <=> L-Noradrenaline + 2 Monodehydroascorbate + H2O (R02535, EC 1.14.17.1). Catalysed by dopamine beta-monooxygenase: DBH (102523816).
4. L-Noradrenaline <=> L-Adrenaline. S-Adenosyl-L-methionine + L-Noradrenaline <=> S-Adenosyl-L-homocysteine + L-Adrenaline (R02533, EC 2.1.1.28). Catalysed by phenylethanolamine N-methyltransferase: PNMT (102520076).

## Sphingosine biosynthesis (module M00099, complete in this genome)
1. Palmitoyl-CoA <=> 3-Dehydrosphinganine. Palmitoyl-CoA + L-Serine <=> 3-Dehydrosphinganine + CoA + CO2 (R01281, EC 2.3.1.50). Catalysed by serine palmitoyltransferase: 102513007, SPTLC3 (102518407), SPTLC1 (102522516), SPTLC2 (102524534).
2. 3-Dehydrosphinganine <=> Sphinganine. Sphinganine + NADP+ <=> 3-Dehydrosphinganine + NADPH + H+ (R02978, EC 1.1.1.102). Catalysed by 3-dehydrosphinganine reductase: KDSR (102524092).
3. Sphinganine <=> Dihydroceramide. Acyl-CoA + Sphinganine <=> CoA + Dihydroceramide (R06517, EC 2.3.1.291, 2.3.1.297, 2.3.1.298, 2.3.1.299). Catalysed by sphingoid base N-stearoyltransferase: CERS1 (102507344); sphingoid base N-palmitoyltransferase: CERS5 (102507747), CERS6 (102509169); very-long-chain ceramide synthase: CERS2 (102511821), CERS4 (102519510); very-long-chain ceramide synthase / ultra-long-chain ceramide synthase: CERS3 (102505196).
4. Dihydroceramide <=> N-Acylsphingosine. Dihydroceramide + 2 Ferrocytochrome b5 + Oxygen + 2 H+ <=> N-Acylsphingosine + 2 Ferricytochrome b5 + 2 H2O (R06519, EC 1.14.19.17). Catalysed by sphingolipid 4-desaturase/C4-monooxygenase: DEGS1 (102511645), DEGS2 (102514149).
